SRR9220462.asm1 (Gibbons-Lab/2021_microbiome_course_data): Cysteine Metabolism
Organism: an organism or community that the file does not name
16 reactions and 16 genes.
The model file names no subsystems; reactions are grouped by the subsystem or pathway that their identifiers have in BiGG, VMH, KEGG or MetaCyc, so a group may be only a fragment of its pathway.

reaction | equation | compartment | EC | gene rule | PMID
3SALATAi: 3-sulfino-alanine transaminase (irreversible) | 3-Sulfino-L-alanine + 2-Oxoglutarate + H+ <=> 3-Sulfinopyruvate + L-Glutamate | cytosol | 2.6.1.1 | k141_11_57 | -
AMPTASECG: Alanyl aminopeptidase (cys-gly) | Cys Gly + H2O => L-Cysteine + Glycine | cytosol | 3.4.11.1, 3.4.11.2, 3.4.11.23, 3.4.13.-, 3.4.13.18 | k141_323_129 or k141_380_7 or (k141_292_29 and k141_363_78) | -
CYSDS: Cysteine Desulfhydrase | L-Cysteine + H2O => Hydrogen sulfide + Ammonium + Pyruvate | cytosol | 4.4.1.1, 4.4.1.28, 4.4.1.8 | k141_153_2 or k141_175_22 | -
CYSS: Cysteine synthase | O-Acetyl-L-serine + Hydrogen sulfide => Acetate + L-Cysteine + H+ | cytosol | 2.5.1.47, 2.5.1.65 | k141_153_2 or k141_153_4 | -
CYSDSF: Cysteine desulfurase | L-Cysteine <=> L-Alanine + Sulfur | cytosol | - | k141_323_129 | -
CYSTA: Cysteine transaminase | 2-Oxoglutarate + L-Cysteine => L-Glutamate + Mercaptopyruvate | cytosol | 2.6.1.1, 2.6.1.3 | k141_11_57 or k141_331_16 | -
CYSS_2: Cysteine synthase | O-Acetyl-L-serine + Hydrogen sulfide => Acetate + L-Cysteine + H+ | cytosol | 2.5.1.47, 2.5.1.65 | k141_153_4 | -
ASPA2 | 3-Sulfino-L-alanine + 2-Oxoglutarate + H+ => 3-Sulfinopyruvate + L-Glutamate | cytosol | - | k141_331_16 | -
SADT2: Sulfate adenyltransferase | ATP + GTP + H2O + Sulfate => Adenosine 5'-phosphosulfate + GDP + Phosphate + Diphosphate | cytosol | 2.7.7.4 | k141_137_43 and k141_137_44 | -
ADSK: Adenylyl-sulfate kinase | Adenosine 5'-phosphosulfate + ATP => ADP + H+ + 3'-Phosphoadenylyl sulfate | cytosol | 2.7.1.25 | k141_137_43 or (k141_137_43 and k141_137_44) | -
PAPSR: Phosphoadenylyl-sulfate reductase (thioredoxin) | 3'-Phosphoadenylyl sulfate + Reduced thioredoxin => 2 H+ + Adenosine 3',5'-bisphosphate + Sulfite + Oxidized thioredoxin | cytosol | 1.8.4.8 | k141_178_18 or k141_247_23 | -
SULR: Sulfite reductase (NADPH2) | 5 H+ + 3 NADPH + Sulfite => 3 H2O + Hydrogen sulfide + 3 NADP+ | cytosol | 1.8.1.2 | k141_102_19 or k141_224_19 | -
SERAT: Serine O-acetyltransferase | Acetyl-CoA + L-Serine <=> O-Acetyl-L-serine + CoA | cytosol | 2.3.1.30 | k141_151_1 | -
AHSERL4: Cysteine synthase  Thiosulfate | O-Acetyl-L-serine + Reduced thioredoxin + Thiosulfate => Acetate + L-Cysteine + H+ + Sulfite + Oxidized thioredoxin | cytosol | 2.5.1.47, 2.5.1.49, 4.2.99.8 | k141_153_2 or k141_153_4 | -
SLCYSS: O-acetyl-L-serine sulfhydrylase | O-Acetyl-L-serine + Thiosulfate => Acetate + S-Sulfo-L-cysteine | cytosol | 2.5.1.47 | k141_153_4 | -
SCYSSL: S-sulfo-L-cysteine sulfite lyase | 2 Reduced glutathione + S-Sulfo-L-cysteine => L-Cysteine + Oxidized glutathione + H+ + Sulfite | cytosol | - | - | -

Genes: k141_11_57, k141_137_43, k141_137_44, k141_153_2, k141_153_4, k141_323_129, k141_380_7, k141_292_29, k141_363_78, k141_331_16, k141_175_22, k141_178_18, k141_247_23, k141_151_1, k141_102_19, k141_224_19